Pathway: Fructose and mannose metabolism - Rhodococcus sp. RDE2
KEGG pathway rhrd00051
Organism: Rhodococcus sp. RDE2 (Prokaryotes > Bacteria > Actinomycetota > Rhodococcus)
Derived from the reference map by orthology, which does not show that the pathway is active here.
Only part of this genome's gene assignments is listed here.
Class: Metabolism > Carbohydrate metabolism

GDP-L-Fuc biosynthesis, GDP-Man => GDP-L-Fuc (module M01016, complete in this genome)
1) GDP-mannose => GDP-4-dehydro-6-deoxy-D-mannose. GDP-mannose <=> GDP-4-dehydro-6-deoxy-D-mannose + H2O (R00888, EC 4.2.1.47). Catalysed by GDPmannose 4,6-dehydratase: gmdA (RDE2_40350).
2) GDP-4-dehydro-6-deoxy-D-mannose => GDP-L-fucose. GDP-L-fucose + NADP+ <=> GDP-4-dehydro-6-deoxy-D-mannose + NADPH + H+ (R05692, EC 1.1.1.271). Catalysed by GDP-L-fucose synthase: epiA (RDE2_40340).

GDP-Man biosynthesis, Fru-6P => GDP-Man (module M01000, complete in this genome)
1) D-Fructose 6-phosphate <=> D-Mannose 6-phosphate. Reaction R00772.
2) D-Mannose 6-phosphate <=> D-Mannose 1-phosphate (R01818, EC 5.4.2.8). Catalysed by phosphomannomutase: manB (RDE2_33500), RDE2_34120.
3) D-Mannose 1-phosphate => GDP-mannose. GTP + D-Mannose 1-phosphate <=> Diphosphate + GDP-mannose (R00885, EC 2.7.7.13). Catalysed by mannose-1-phosphate guanylyltransferase: RDE2_33580.

Further reactions
- D-Fructose => D-Fructose 6-phosphate. ATP + D-Fructose <=> ADP + D-Fructose 6-phosphate (R00760, EC 2.7.1.4). Catalysed by fructokinase: RDE2_12730.
- D-Fructose 6-phosphate => D-Fructose 1,6-bisphosphate. ATP + D-Fructose 6-phosphate <=> ADP + D-Fructose 1,6-bisphosphate (R00756, EC 2.7.1.11). Catalysed by 6-phosphofructokinase 2: RDE2_21980; ATP-dependent phosphofructokinase / diphosphate-dependent phosphofructokinase: pfkA (RDE2_31760).
- D-Fructose 1,6-bisphosphate => D-Fructose 6-phosphate. D-Fructose 1,6-bisphosphate + H2O <=> D-Fructose 6-phosphate + Orthophosphate (R00762, EC 3.1.3.11). Catalysed by fructose-1,6-bisphosphatase II: glpX (RDE2_12060).
- D-Fructose 6-phosphate <=> D-Fructose 1,6-bisphosphate. Diphosphate + D-Fructose 6-phosphate <=> Orthophosphate + D-Fructose 1,6-bisphosphate (R00764, EC 2.7.1.90). Catalysed by ATP-dependent phosphofructokinase / diphosphate-dependent phosphofructokinase: pfkA.
- D-Fructose 1,6-bisphosphate <=> D-Glyceraldehyde 3-phosphate. D-Fructose 1,6-bisphosphate <=> Glycerone phosphate + D-Glyceraldehyde 3-phosphate (R01068, EC 4.1.2.13). Catalysed by fructose-bisphosphate aldolase, class II: RDE2_39690.
- D-Glyceraldehyde 3-phosphate <=> Glycerone phosphate (R01015, EC 5.3.1.1). Catalysed by triosephosphate isomerase (TIM): tpiA (RDE2_22120).
- D-Fructose 1-phosphate <=> Glycerone phosphate + D-Glyceraldehyde (R02568, EC 4.1.2.13). Catalysed by fructose-bisphosphate aldolase, class II: RDE2_39690.
- D-Fructose 1-phosphate => D-Fructose 1,6-bisphosphate. ATP + D-Fructose 1-phosphate <=> ADP + D-Fructose 1,6-bisphosphate (R13203, EC 2.7.1.56). Catalysed by 1-phosphofructokinase: RDE2_20430, fruK (RDE2_37600).
- D-Fructose => D-Fructose 1-phosphate. Protein N(pi)-phospho-L-histidine + D-Fructose <=> Protein histidine + D-Fructose 1-phosphate (R03232, EC 2.7.1.202). Catalysed by fructose PTS system EIIBC or EIIC component: RDE2_20420.
- D-Sorbitol <=> D-Fructose. D-Sorbitol + NAD+ <=> D-Fructose + NADH + H+ (R00875, EC 1.1.1.14). Catalysed by L-iditol 2-dehydrogenase: RDE2_12710.
- D-Allose 6-phosphate <=> D-Allulose 6-phosphate (R09030, EC 5.3.1.6). Catalysed by ribose 5-phosphate isomerase B: rpiB (RDE2_18300).
- Mannitol <=> D-Fructose. Mannitol + NAD+ <=> D-Fructose + NADH + H+ (R00868, EC 1.1.1.67). Catalysed by mannitol 2-dehydrogenase: RDE2_12720.

Modules complete in this genome
- GDP-L-Fuc biosynthesis, GDP-Man => GDP-L-Fuc (M01016)
- GDP-Man biosynthesis, Fru-6P => GDP-Man (M01000)
